bin33.mdl (vicru93/Community-scale-metabolic-modelling-in-AD): Terpenoid backbone biosynthesis
Organism: an organism or community that the file does not name
12 reactions and 18 genes.
The model file names no subsystems; reactions are grouped by the subsystem or pathway that their identifiers have in BiGG, VMH, KEGG or MetaCyc, so a group may be only a fragment of its pathway.

1. dimethyallyl diphosphate:NADP+ oxidoreductase (rxn04996_c0), EC 1.17.1.2
   NADPH + H+ + 1-Hydroxy-2-methyl-2-butenyl 4-diphosphate -> H2O + NADP + DMAPP  (cytosol)
   Genes: bin33.fa_assembly.RAST.CDS.1944_mRNA and bin33.fa_assembly.RAST.CDS.1944

2. Isopentenyl-diphosphate delta3-delta2-isomerase (rxn00830_c0), EC 5.3.3.2
   Isopentenyldiphosphate <-> DMAPP  (cytosol)
   Genes: bin33.fa_assembly.RAST.CDS.1946 and bin33.fa_assembly.RAST.CDS.1946_mRNA

3. Dimethylallyl-diphosphate:isopentenyl-diphosphate (rxn01213_c0), EC 2.5.1.1
   Isopentenyldiphosphate + DMAPP -> PPi + H+ + Geranyldiphosphate  (cytosol)

4. Geranyl-diphosphate:isopentenyl-diphosphate geranyltrans-transferase (rxn01466_c0), EC 2.5.1.10
   Isopentenyldiphosphate + Geranyldiphosphate -> PPi + H+ + Farnesyldiphosphate  (cytosol)
   Genes: bin33.fa_assembly.RAST.CDS.403 and bin33.fa_assembly.RAST.CDS.403_mRNA

5. (2E,6E)-farnesyl-diphosphate:isopentenyl-diphosphate farnesyltranstransferase (adding 4 isopentenyl units) (rxn16108_c0), EC 2.5.1.30
   4 Isopentenyldiphosphate + Farnesyldiphosphate -> 4 PPi + 4 H+ + all-trans-Heptaprenyl diphosphate  (cytosol)
   Genes: bin33.fa_assembly.RAST.CDS.157 and bin33.fa_assembly.RAST.CDS.1901_mRNA and bin33.fa_assembly.RAST.CDS.157_mRNA and bin33.fa_assembly.RAST.CDS.1901

6. 1-Deoxy-D-xylulose-5-phosphate isomeroreductase (rxn03958_c0), EC 1.1.1.267
   NADP + 2-C-methyl-D-erythritol4-phosphate <-> NADPH + H+ + 1-deoxy-D-xylulose5-phosphate  (cytosol)
   Genes: bin33.fa_assembly.RAST.CDS.40_mRNA and bin33.fa_assembly.RAST.CDS.40

7. 1-hydroxy-2-methyl-2-(E)-butenyl 4-diphosphate reductase (dmpp) (rxn08352_c0), EC 1.17.1.2
   NADH + H+ + 1-Hydroxy-2-methyl-2-butenyl 4-diphosphate -> H2O + NAD + DMAPP  (cytosol)
   Genes: (bin33.fa_assembly.RAST.CDS.1944_mRNA and bin33.fa_assembly.RAST.CDS.1944) or bin33.fa_assembly.RAST.CDS.1944

8. isopentenyl-diphosphate:NAD+ oxidoreductase (rxn08756_c0), EC 1.17.1.2
   NADH + H+ + 1-Hydroxy-2-methyl-2-butenyl 4-diphosphate -> H2O + NAD + Isopentenyldiphosphate  (cytosol)
   Genes: bin33.fa_assembly.RAST.CDS.1944_mRNA and bin33.fa_assembly.RAST.CDS.1944

9. CTP: 2-C-Methyl-D-erythritol 4-phosphate cytidylyltransferase (rxn03907_c0), EC 2.7.7.60
   CTP + 2-C-methyl-D-erythritol4-phosphate -> PPi + 4--cytidine5-diphospho-2-C-methyl-D-erythritol  (cytosol)
   Genes: bin33.fa_assembly.RAST.CDS.577_mRNA and bin33.fa_assembly.RAST.CDS.577

10. ATP:4-(Cytidine 5'-diphospho)-2-C-methyl-D-erythritol 2-phosphotransferase (rxn03908_c0), EC 2.7.1.148
   ATP + 4--cytidine5-diphospho-2-C-methyl-D-erythritol -> ADP + H+ + 2-phospho-4--cytidine5-diphospho-2-C-methyl-D-erythritol  (cytosol)
   Genes: bin33.fa_assembly.RAST.CDS.995_mRNA and bin33.fa_assembly.RAST.CDS.995

11. 2-Phospho-4-(cytidine 5'-diphospho)-2-C-methyl-D-erythritol CMP-lyase (cyclizing) (rxn03910_c0), EC 4.6.1.12
   2-phospho-4--cytidine5-diphospho-2-C-methyl-D-erythritol <-> CMP + 2-C-methyl-D-erythritol2-4-cyclodiphosphate  (cytosol)
   Genes: bin33.fa_assembly.RAST.CDS.578_mRNA and bin33.fa_assembly.RAST.CDS.578

12. isopentenyl-diphosphate:NAD(P)+ oxidoreductase (rxn04113_c0), EC 1.17.1.2
   NADPH + H+ + 1-Hydroxy-2-methyl-2-butenyl 4-diphosphate -> H2O + NADP + Isopentenyldiphosphate  (cytosol)
   Genes: (bin33.fa_assembly.RAST.CDS.1944_mRNA and bin33.fa_assembly.RAST.CDS.1944) or bin33.fa_assembly.RAST.CDS.1944

Genes: bin33.fa_assembly.RAST.CDS.1944_mRNA, bin33.fa_assembly.RAST.CDS.1944, bin33.fa_assembly.RAST.CDS.40_mRNA, bin33.fa_assembly.RAST.CDS.40, bin33.fa_assembly.RAST.CDS.1946, bin33.fa_assembly.RAST.CDS.1946_mRNA, bin33.fa_assembly.RAST.CDS.578_mRNA, bin33.fa_assembly.RAST.CDS.578, bin33.fa_assembly.RAST.CDS.995_mRNA, bin33.fa_assembly.RAST.CDS.995, bin33.fa_assembly.RAST.CDS.577_mRNA, bin33.fa_assembly.RAST.CDS.577, bin33.fa_assembly.RAST.CDS.403, bin33.fa_assembly.RAST.CDS.403_mRNA, bin33.fa_assembly.RAST.CDS.157, bin33.fa_assembly.RAST.CDS.1901_mRNA, bin33.fa_assembly.RAST.CDS.157_mRNA, bin33.fa_assembly.RAST.CDS.1901